Metabolic pathways - Chlamydia trachomatis L2/434/Bu(f) (part 3 of 3)
KEGG pathway ctlf01100
Organism: Chlamydia trachomatis L2/434/Bu(f) (Prokaryotes > Bacteria > Chlamydiota > Chlamydia)
Projected from a reference pathway through KEGG orthologs, so not all of it need apply to this organism.

Further reactions:
Dehypoxanthine futalosine <=> Cyclic dehypoxanthine futalosine. Dehypoxanthine futalosine + S-Adenosyl-L-methionine <=> Cyclic dehypoxanthine futalosine + 5'-Deoxyadenosine + L-Methionine (R08588, EC 1.21.98.1). Catalysed by cyclic dehypoxanthinyl futalosine synthase: CTLFINAL_00730.
Indoleglycerol phosphate <=> L-Tryptophan. L-Serine + Indoleglycerol phosphate <=> L-Tryptophan + D-Glyceraldehyde 3-phosphate + H2O (R02722, EC 4.2.1.20). Catalysed by tryptophan synthase alpha chain: CTLFINAL_02235; tryptophan synthase beta chain: CTLFINAL_02230.
(2R)-3-Sulfolactate <=> 3-Sulfopyruvate. (2R)-3-Sulfolactate + NAD+ <=> 3-Sulfopyruvate + NADH + H+ (R07136, EC 1.1.1.37). Catalysed by malate dehydrogenase: CTLFINAL_03300.
L-Tyrosine <=> 3-(4-Hydroxyphenyl)pyruvate. L-Tyrosine + 2-Oxoglutarate <=> 3-(4-Hydroxyphenyl)pyruvate + L-Glutamate (R00734, EC 2.6.1.1). Catalysed by aspartate aminotransferase: CTLFINAL_00025.
Dephospho-CoA <=> CoA. ATP + Dephospho-CoA <=> ADP + CoA (R00130, EC 2.7.1.24). Catalysed by dephospho-CoA kinase: CTLFINAL_03935.
N-Acetyl-alpha-D-galactosamine 1-phosphate <=> UDP-N-acetyl-D-galactosamine. UTP + N-Acetyl-alpha-D-galactosamine 1-phosphate <=> Diphosphate + UDP-N-acetyl-D-galactosamine (R10183, EC 2.7.7.83). Catalysed by UDP-N-acetylglucosamine/UDP-N-acetylgalactosamine diphosphorylase: CTLFINAL_00445.
Sulfite <=> Hydrogen sulfide. Hydrogen sulfide + 3 NADP+ + 3 H2O <=> Sulfite + 3 NADPH + 3 H+ (R00858, EC 1.8.1.2). Catalysed by sulfite reductase (NADPH) flavoprotein alpha-component: CTLFINAL_03620.
Dihydrolipoylprotein <=> Lipoylprotein. Dihydrolipoylprotein + NAD+ <=> Lipoylprotein + NADH + H+ (R03815, EC 1.8.1.4). Catalysed by dihydrolipoyl dehydrogenase: CTLFINAL_04275.
Phenylpyruvate <=> L-Phenylalanine. L-Phenylalanine + 2-Oxoglutarate <=> Phenylpyruvate + L-Glutamate (R00694, EC 2.6.1.1). Catalysed by aspartate aminotransferase: CTLFINAL_00025.
Starch <=> D-Glucose 1-phosphate. Starch + Orthophosphate <=> Amylose + D-Glucose 1-phosphate (R02111, EC 2.4.1.1). Catalysed by glycogen phosphorylase: CTLFINAL_02625; 4-alpha-glucanotransferase: CTLFINAL_01805.
2-Oxoadipate <=> Glutaryl-CoA. 2-Oxoadipate + CoA + NAD+ <=> Glutaryl-CoA + CO2 + NADH + H+ (R01933, EC 1.2.1.-). Catalysed by dihydrolipoyl dehydrogenase: CTLFINAL_04275; 2-oxoglutarate dehydrogenase E2 component (dihydrolipoamide succinyltransferase): CTLFINAL_01645, CTLFINAL_03425.
Malonyl-[acyl-carrier protein] + Hexadecanoyl-[acp] <=> 3-Oxostearoyl-[acp]. Hexadecanoyl-[acp] + Malonyl-[acyl-carrier protein] <=> 3-Oxostearoyl-[acp] + Acyl-carrier protein + CO2 (R07762, EC 2.3.1.179). Catalysed by 3-oxoacyl-[acyl-carrier-protein] synthase II: CTLFINAL_00745.
3-Oxostearoyl-[acp] <=> (3R)-3-Hydroxyoctadecanoyl-[acyl-carrier protein]. 3-Oxostearoyl-[acp] + NADPH + H+ <=> (3R)-3-Hydroxyoctadecanoyl-[acyl-carrier protein] + NADP+ (R07763, EC 1.1.1.100). Catalysed by 3-oxoacyl-[acyl-carrier protein] reductase: CTLFINAL_02570.
(3R)-3-Hydroxyoctadecanoyl-[acyl-carrier protein] <=> (2E)-Octadecenoyl-[acp]. (3R)-3-Hydroxyoctadecanoyl-[acyl-carrier protein] <=> (2E)-Octadecenoyl-[acp] + H2O (R07764, EC 2.3.1.-, 4.2.1.-). Catalysed by 3-hydroxyacyl-[acyl-carrier-protein] dehydratase: CTLFINAL_04145.
(2E)-Octadecenoyl-[acp] <=> Octadecanoyl-[acyl-carrier protein]. (2E)-Octadecenoyl-[acp] + NADH + H+ <=> Octadecanoyl-[acyl-carrier protein] + NAD+ (R07765, EC 1.3.1.9). Catalysed by enoyl-[acyl-carrier protein] reductase I: CTLFINAL_01890.
Octanoic acid <=> [Lipoyl-carrier protein E2]-N6-octanoyl-L-lysine. ATP + Octanoic acid + Lipoyl-carrier protein E2 <=> [Lipoyl-carrier protein E2]-N6-octanoyl-L-lysine + AMP + Diphosphate (R12429, EC 6.3.1.20). Catalysed by lipoate---protein ligase: CTLFINAL_02810, CTLFINAL_03975.
CoA <=> Acyl-carrier protein. CoA + Apo-[acyl-carrier protein] <=> Adenosine 3',5'-bisphosphate + Acyl-carrier protein (R01625, EC 2.7.8.7). Catalysed by holo-[acyl-carrier protein] synthase: CTLFINAL_01870.
(4R)-4-Hydroxy-2-oxoglutarate <=> L-erythro-4-Hydroxyglutamate. L-erythro-4-Hydroxyglutamate + 2-Oxoglutarate <=> (4R)-4-Hydroxy-2-oxoglutarate + L-Glutamate (R05052, EC 2.6.1.1). Catalysed by aspartate aminotransferase: CTLFINAL_00025.
Pyruvate <=> Acetyl-CoA. Pyruvate + CoA + NAD+ <=> Acetyl-CoA + CO2 + NADH + H+ (R00209, EC 1.2.1.104). Catalysed by pyruvate dehydrogenase E1 component subunit alpha: CTLFINAL_02610; pyruvate dehydrogenase E1 component subunit beta: CTLFINAL_02615; dihydrolipoyl dehydrogenase: CTLFINAL_04275; pyruvate dehydrogenase E2 component (dihydrolipoyllysine-residue acetyltransferase): CTLFINAL_02620.
L-Cysteate <=> 3-Sulfopyruvate. L-Cysteate + 2-Oxoglutarate <=> 3-Sulfopyruvate + L-Glutamate (R02433, EC 2.6.1.1). Catalysed by aspartate aminotransferase: CTLFINAL_00025.
D-Alanine <=> D-Alanyl-D-alanine. ATP + 2 D-Alanine <=> ADP + Orthophosphate + D-Alanyl-D-alanine (R01150, EC 6.3.2.4). Catalysed by D-alanine-D-alanine ligase: CTLFINAL_00705.
3-Sulfinylpyruvate <=> 3-Sulfino-L-alanine. 3-Sulfino-L-alanine + 2-Oxoglutarate <=> 3-Sulfinylpyruvate + L-Glutamate (R02619, EC 2.6.1.1). Catalysed by aspartate aminotransferase: CTLFINAL_00025.
L-Cysteine + [Enzyme]-cysteine <=> [Enzyme]-S-sulfanylcysteine. [Enzyme]-cysteine + L-Cysteine <=> [Enzyme]-S-sulfanylcysteine + L-Alanine (R07460, EC 2.8.1.7). Catalysed by cysteine desulfurase: CTLFINAL_00480, CTLFINAL_02675.
Mercaptopyruvate <=> L-Cysteine. L-Cysteine + 2-Oxoglutarate <=> Mercaptopyruvate + Glutamate (R00896, EC 2.6.1.1). Catalysed by aspartate aminotransferase: CTLFINAL_00025.
Phosphoenolpyruvate <=> Pyruvate. Nucleoside triphosphate + Pyruvate <=> NDP + Phosphoenolpyruvate (R02320, EC 2.7.1.40). Catalysed by pyruvate kinase: CTLFINAL_03060.
2-Oxoglutarate <=> Succinyl-CoA. 2-Oxoglutarate + CoA + NAD+ <=> Succinyl-CoA + CO2 + NADH + H+ (R08549, EC 1.2.1.105). Catalysed by 2-oxoglutarate dehydrogenase E1 component: CTLFINAL_01640; dihydrolipoyl dehydrogenase: CTLFINAL_04275; 2-oxoglutarate dehydrogenase E2 component (dihydrolipoamide succinyltransferase): CTLFINAL_01645, CTLFINAL_03425.
Itaconate <=> Itaconyl-CoA. ATP + Itaconate + CoA <=> ADP + Orthophosphate + Itaconyl-CoA (R02404, EC 6.2.1.5). Catalysed by succinyl-CoA synthetase alpha subunit: CTLFINAL_01045; succinyl-CoA synthetase beta subunit: sucC.
D-Fructose 6-phosphate <=> D-Fructose 1,6-bisphosphate. Diphosphate + D-Fructose 6-phosphate <=> Orthophosphate + D-Fructose 1,6-bisphosphate (R00764, EC 2.7.1.90). Catalysed by diphosphate-dependent phosphofructokinase: CTLFINAL_02415.
GDP <=> GTP. GTP + Pyruvate <=> GDP + Phosphoenolpyruvate (R00430, EC 2.7.1.40). Catalysed by pyruvate kinase: CTLFINAL_03060.
Xanthosine 5'-phosphate <=> Xanthosine. Xanthosine 5'-phosphate + H2O <=> Xanthosine + Orthophosphate (R02719, EC 3.1.3.5). Catalysed by 5'/3'-nucleotidase: CTLFINAL_02470.
dGTP <=> dGMP. dGTP + H2O <=> dGMP + Diphosphate (R01855, EC 3.6.1.-). Catalysed by XTP/dITP diphosphohydrolase: CTLFINAL_04540.
Deoxyguanosine <=> dGMP. dGMP + H2O <=> Deoxyguanosine + Orthophosphate (R01968, EC 3.1.3.5). Catalysed by 5'/3'-nucleotidase: CTLFINAL_02470.
Dihydrofolate <=> Folate. Dihydrofolate + NAD+ <=> Folate + NADH + H+ (R02235, EC 1.5.1.3). Catalysed by dihydrofolate reductase: CTLFINAL_04575.
Folate <=> Tetrahydrofolate. Tetrahydrofolate + 2 NAD+ <=> Folate + 2 NADH + 2 H+ (R00937, EC 1.5.1.3). Catalysed by dihydrofolate reductase: CTLFINAL_04575.
Folinic acid <=> 5,10-Methenyltetrahydrofolate. ATP + Folinic acid + H+ <=> ADP + Orthophosphate + 5,10-Methenyltetrahydrofolate (R02301, EC 6.3.3.2). Catalysed by 5-formyltetrahydrofolate cyclo-ligase: CTLFINAL_00085.
Tetrahydrofolate <=> 10-Formyltetrahydrofolate. L-Methionyl-tRNA + 10-Formyltetrahydrofolate <=> Tetrahydrofolate + N-Formylmethionyl-tRNA (R03940, EC 2.1.2.9). Catalysed by methionyl-tRNA formyltransferase: CTLFINAL_04135.
Folate <=> Tetrahydrofolate. Tetrahydrofolate + 2 NADP+ <=> Folate + 2 NADPH + 2 H+ (R00940, EC 1.5.1.3). Catalysed by dihydrofolate reductase: CTLFINAL_04575.
Dihydrofolate <=> Folate. Dihydrofolate + NADP+ <=> Folate + NADPH + H+ (R02236, EC 1.5.1.3). Catalysed by dihydrofolate reductase: CTLFINAL_04575.
AMP <=> Adenine. AMP + H2O <=> Adenine + D-Ribose 5-phosphate (R00182, EC 3.2.2.4). Catalysed by AMP nucleosidase: CTLFINAL_00645.
Adenosine <=> Adenine. Adenosine + Orthophosphate <=> Adenine + alpha-D-Ribose 1-phosphate (R01561, EC 2.4.2.1). Catalysed by purine-nucleoside/S-methyl-5'-thioadenosine phosphorylase / adenosine deaminase: CTLFINAL_01650.
dATP <=> dADP. dATP + Pyruvate <=> dADP + Phosphoenolpyruvate (R01138, EC 2.7.1.40). Catalysed by pyruvate kinase: CTLFINAL_03060.
dADP <=> dAMP. ATP + dAMP <=> ADP + dADP (R01547, EC 2.7.4.3). Catalysed by adenylate kinase: CTLFINAL_02020.
dAMP <=> Deoxyadenosine. dAMP + H2O <=> Deoxyadenosine + Orthophosphate (R02088, EC 3.1.3.5). Catalysed by 5'/3'-nucleotidase: CTLFINAL_02470.
Dimethylallyl diphosphate <=> tRNA containing 6-isopentenyladenosine. Dimethylallyl diphosphate + tRNA adenine <=> Diphosphate + tRNA containing 6-isopentenyladenosine (R01122, EC 2.5.1.75). Catalysed by tRNA dimethylallyltransferase: CTLFINAL_00725.
3-Methyl-2-oxobutanoic acid <=> L-Valine. L-Valine + H2O + NAD+ <=> 3-Methyl-2-oxobutanoic acid + Ammonia + NADH + H+ (R01434, EC 1.4.1.9). Catalysed by leucine dehydrogenase: CTLFINAL_00765.
3-Methyl-2-oxobutanoic acid <=> [Dihydrolipoyllysine-residue (2-methylpropanoyl)transferase] S-(2-methylpropanoyl)dihydrolipoyllysine. 3-Methyl-2-oxobutanoic acid + Enzyme N6-(lipoyl)lysine <=> [Dihydrolipoyllysine-residue (2-methylpropanoyl)transferase] S-(2-methylpropanoyl)dihydrolipoyllysine + CO2 (R01701, EC 1.2.4.4). Catalysed by 2-oxoisovalerate dehydrogenase E1 component: CTLFINAL_03105.
2-Oxobutanoate <=> 2-(alpha-Hydroxypropyl)thiamine diphosphate. 2-Oxobutanoate + Thiamin diphosphate <=> 2-(alpha-Hydroxypropyl)thiamine diphosphate + CO2 (R10996, EC 1.2.4.4). Catalysed by 2-oxoisovalerate dehydrogenase E1 component: CTLFINAL_03105.
2-(alpha-Hydroxypropyl)thiamine diphosphate <=> Enzyme N6-(S-propyldihydrolipoyl)lysine. 2-(alpha-Hydroxypropyl)thiamine diphosphate + Enzyme N6-(lipoyl)lysine <=> Enzyme N6-(S-propyldihydrolipoyl)lysine + Thiamin diphosphate (R10997, EC 1.2.4.4). Catalysed by 2-oxoisovalerate dehydrogenase E1 component: CTLFINAL_03105.
(S)-3-Methyl-2-oxopentanoic acid <=> L-Isoleucine. L-Isoleucine + NAD+ + H2O <=> (S)-3-Methyl-2-oxopentanoic acid + Ammonia + NADH + H+ (R02196, EC 1.4.1.9). Catalysed by leucine dehydrogenase: CTLFINAL_00765.
(S)-3-Methyl-2-oxopentanoic acid <=> [Dihydrolipoyllysine-residue (2-methylpropanoyl)transferase] S-(2-methylbutanoyl)dihydrolipoyllysine. (S)-3-Methyl-2-oxopentanoic acid + Enzyme N6-(lipoyl)lysine <=> [Dihydrolipoyllysine-residue (2-methylpropanoyl)transferase] S-(2-methylbutanoyl)dihydrolipoyllysine + CO2 (R04225, EC 1.2.4.4). Catalysed by 2-oxoisovalerate dehydrogenase E1 component: CTLFINAL_03105.
D-Fructose 1-phosphate <=> Glycerone phosphate. D-Fructose 1-phosphate <=> Glycerone phosphate + D-Glyceraldehyde (R02568, EC 4.1.2.13). Catalysed by fructose-bisphosphate aldolase, class I: CTLFINAL_02455.
CTP <=> CMP. CTP + H2O <=> CMP + Diphosphate (R00515, EC 3.6.1.-). Catalysed by nucleoside triphosphate pyrophosphatase: CTLFINAL_03150.
CMP <=> Cytidine. CMP + H2O <=> Cytidine + Orthophosphate (R00511, EC 3.1.3.5). Catalysed by 5'/3'-nucleotidase: CTLFINAL_02470.
CDP <=> CMP. ATP + CMP <=> ADP + CDP (R00512, EC 2.7.4.25). Catalysed by CMP/dCMP kinase: CTLFINAL_03720.
dCTP <=> dUTP. dCTP + H2O <=> dUTP + Ammonia (R02325, EC 3.5.4.13). Catalysed by dCTP deaminase: CTLFINAL_01550.
dUDP <=> dUMP. ATP + dUMP <=> ADP + dUDP (R02098, EC 2.7.4.9). Catalysed by dTMP kinase: CTLFINAL_02320.
L-Serine <=> 5,10-Methylenetetrahydromethanopterin. L-Serine + 5,6,7,8-Tetrahydromethanopterin <=> 5,10-Methylenetetrahydromethanopterin + Glycine + H2O (R09099, EC 2.1.2.1). Catalysed by glycine hydroxymethyltransferase: CTLFINAL_03600.
Uroporphyrinogen I <=> Coproporphyrinogen I. Uroporphyrinogen I <=> Coproporphyrinogen I + 4 CO2 (R04972, EC 4.1.1.37). Catalysed by uroporphyrinogen decarboxylase: CTLFINAL_00620.
UMP <=> UTP. UTP + H2O <=> UMP + Diphosphate (R00662, EC 3.6.1.-). Catalysed by nucleoside triphosphate pyrophosphatase: CTLFINAL_03150.
UMP <=> Uridine. UMP + H2O <=> Uridine + Orthophosphate (R00963, EC 3.1.3.5). Catalysed by 5'/3'-nucleotidase: CTLFINAL_02470.
Thiamin diphosphate <=> Thiamin triphosphate. Thiamin diphosphate + ADP <=> Thiamin triphosphate + AMP (R11319, EC 2.7.4.3). Catalysed by adenylate kinase: CTLFINAL_02020.
2-Polyprenyl-6-methoxy-1,4-benzoquinone <=> 2-Polyprenyl-3-methyl-6-methoxy-1,4-benzoquinone. 2-Polyprenyl-6-methoxy-1,4-benzoquinone + S-Adenosyl-L-methionine <=> 2-Polyprenyl-3-methyl-6-methoxy-1,4-benzoquinone + S-Adenosyl-L-homocysteine (R08774). Catalysed by demethylmenaquinone methyltransferase / 2-methoxy-6-polyprenyl-1,4-benzoquinol methylase: CTLFINAL_03580.
Links Ubiquinol and Ubiquinone. 2 Ubiquinol + Oxygen + 4 H+ <=> 2 Ubiquinone + 2 H2O + 4 H+ (R11325, EC 7.1.1.7). Catalysed by cytochrome bd ubiquinol oxidase subunit I: CTLFINAL_01420; cytochrome bd ubiquinol oxidase subunit II: CTLFINAL_01425.
meso-2,6-Diaminoheptanedioate <=> UDP-N-acetylmuramoyl-L-alanyl-gamma-D-glutamyl-meso-2,6-diaminopimelate. ATP + UDP-N-acetylmuramoyl-L-alanyl-D-glutamate + meso-2,6-Diaminoheptanedioate <=> ADP + Orthophosphate + UDP-N-acetylmuramoyl-L-alanyl-gamma-D-glutamyl-meso-2,6-diaminopimelate (R02788, EC 6.3.2.13). Catalysed by UDP-N-acetylmuramoyl-L-alanyl-D-glutamate--2,6-diaminopimelate ligase: CTLFINAL_02735.
UDP-N-acetylmuramoyl-L-alanyl-gamma-D-glutamyl-meso-2,6-diaminopimelate <=> UDP-N-acetylmuramoyl-L-alanyl-D-glutamyl-6-carboxy-L-lysyl-D-alanyl-D-alanine. ATP + UDP-N-acetylmuramoyl-L-alanyl-gamma-D-glutamyl-meso-2,6-diaminopimelate + D-Alanyl-D-alanine <=> ADP + Orthophosphate + UDP-N-acetylmuramoyl-L-alanyl-D-glutamyl-6-carboxy-L-lysyl-D-alanyl-D-alanine (R04617, EC 6.3.2.10). Catalysed by UDP-N-acetylmuramoyl-tripeptide--D-alanyl-D-alanine ligase: CTLFINAL_00675.
UDP-N-acetylmuramoyl-L-alanyl-D-glutamyl-6-carboxy-L-lysyl-D-alanyl-D-alanine <=> Undecaprenyl-diphospho-N-acetylmuramoyl-L-alanyl-D-glutamyl-meso-2,6-diaminopimeloyl-D-alanyl-D-alanine. UDP-N-acetylmuramoyl-L-alanyl-D-glutamyl-6-carboxy-L-lysyl-D-alanyl-D-alanine + di-trans,poly-cis-Undecaprenyl phosphate <=> UMP + Undecaprenyl-diphospho-N-acetylmuramoyl-L-alanyl-D-glutamyl-meso-2,6-diaminopimeloyl-D-alanyl-D-alanine (R05630, EC 2.7.8.13). Catalysed by phospho-N-acetylmuramoyl-pentapeptide-transferase: CTLFINAL_00680.
Undecaprenyl-diphospho-N-acetylmuramoyl-L-alanyl-D-glutamyl-meso-2,6-diaminopimeloyl-D-alanyl-D-alanine <=> Undecaprenyl-diphospho-N-acetylmuramoyl-(N-acetylglucosamine)-L-alanyl-D-glutamyl-meso-2,6-diaminopimeloyl-D-alanyl-D-alanine. Undecaprenyl-diphospho-N-acetylmuramoyl-L-alanyl-D-glutamyl-meso-2,6-diaminopimeloyl-D-alanyl-D-alanine + UDP-N-acetyl-alpha-D-glucosamine <=> Undecaprenyl-diphospho-N-acetylmuramoyl-(N-acetylglucosamine)-L-alanyl-D-glutamyl-meso-2,6-diaminopimeloyl-D-alanyl-D-alanine + UDP (R05032, EC 2.4.1.227). Catalysed by UDP-N-acetylglucosamine--N-acetylmuramyl-(pentapeptide) pyrophosphoryl-undecaprenol N-acetylglucosamine transferase: CTLFINAL_00700.
Nicotinate D-ribonucleotide <=> Nicotinate D-ribonucleoside. Nicotinate D-ribonucleotide + H2O <=> Nicotinate D-ribonucleoside + Orthophosphate (R03346, EC 3.1.3.5). Catalysed by 5'/3'-nucleotidase: CTLFINAL_02470.
dGDP <=> dGTP. dGTP + Pyruvate <=> dGDP + Phosphoenolpyruvate (R01858, EC 2.7.1.40). Catalysed by pyruvate kinase: CTLFINAL_03060.
dGDP <=> dGMP. ATP + dGMP <=> ADP + dGDP (R02090, EC 2.7.4.8). Catalysed by guanylate kinase: CTLFINAL_01510.
dCDP <=> dCMP. ATP + dCMP <=> ADP + dCDP (R01665, EC 2.7.4.25). Catalysed by CMP/dCMP kinase: CTLFINAL_03720.
4-Methyl-2-oxopentanoate <=> L-Leucine. L-Leucine + H2O + NAD+ <=> 4-Methyl-2-oxopentanoate + Ammonia + NADH + H+ (R01088, EC 1.4.1.9). Catalysed by leucine dehydrogenase: CTLFINAL_00765.
Links Enzyme N6-(lipoyl)lysine + 4-Methyl-2-oxopentanoate and [Dihydrolipoyllysine-residue (2-methylpropanoyl)transferase] S-(3-methylbutanoyl)dihydrolipoyllysine. 4-Methyl-2-oxopentanoate + Enzyme N6-(lipoyl)lysine <=> [Dihydrolipoyllysine-residue (2-methylpropanoyl)transferase] S-(3-methylbutanoyl)dihydrolipoyllysine + CO2 (R01702, EC 1.2.4.4). Catalysed by 2-oxoisovalerate dehydrogenase E1 component: CTLFINAL_03105.
Indole <=> L-Tryptophan. L-Serine + Indole <=> L-Tryptophan + H2O (R00674, EC 4.2.1.20). Catalysed by tryptophan synthase alpha chain: CTLFINAL_02235; tryptophan synthase beta chain: CTLFINAL_02230.
dTTP <=> dTMP. dTTP + H2O <=> dTMP + Diphosphate (R11323, EC 3.6.1.-). Catalysed by nucleoside triphosphate pyrophosphatase: CTLFINAL_03150.
Thymidine <=> dTMP. dTMP + H2O <=> Thymidine + Orthophosphate (R01569, EC 3.1.3.5). Catalysed by 5'/3'-nucleotidase: CTLFINAL_02470.
Biotin <=> Biotinyl-5'-AMP. ATP + Biotin <=> Diphosphate + Biotinyl-5'-AMP (R01074, EC 6.3.4.15). Catalysed by BirA family transcriptional regulator, biotin operon repressor / biotin---[acetyl-CoA-carboxylase] ligase: CTLFINAL_00505.
Biotinyl-5'-AMP <=> Holo-[carboxylase]. Biotinyl-5'-AMP + Apo-[carboxylase] <=> AMP + Holo-[carboxylase] (R05145, EC 6.3.4.15). Catalysed by BirA family transcriptional regulator, biotin operon repressor / biotin---[acetyl-CoA-carboxylase] ligase: CTLFINAL_00505.
Maltose <=> D-Glucose. Amylose + n D-Glucose <=> n Maltose (R05196, EC 2.4.1.25). Catalysed by 4-alpha-glucanotransferase: CTLFINAL_01805.
Tetrahydrobiopterin <=> 7,8-Dihydrobiopterin. Tetrahydrobiopterin + NADP+ <=> 7,8-Dihydrobiopterin + NADPH + H+ (R11765, EC 1.5.1.3). Catalysed by dihydrofolate reductase: CTLFINAL_04575.
Reduced FMN <=> Prenylated FMNH2. Dimethylallyl phosphate + Reduced FMN <=> Prenylated FMNH2 + Orthophosphate (R11225, EC 2.5.1.129). Catalysed by flavin prenyltransferase: CTLFINAL_02480.
D-Tagatose 6-phosphate <=> D-Tagatose 1,6-bisphosphate. D-Tagatose 6-phosphate + ATP <=> D-Tagatose 1,6-bisphosphate + ADP (R03236, EC 2.7.1.11). Catalysed by 6-phosphofructokinase 1: CTLFINAL_02405.
D-Tagatose 6-phosphate <=> D-Tagatose 1,6-bisphosphate. CTP + D-Tagatose 6-phosphate <=> CDP + D-Tagatose 1,6-bisphosphate (R03237, EC 2.7.1.11). Catalysed by 6-phosphofructokinase 1: CTLFINAL_02405.
D-Tagatose 6-phosphate <=> D-Tagatose 1,6-bisphosphate. UTP + D-Tagatose 6-phosphate <=> UDP + D-Tagatose 1,6-bisphosphate (R03238, EC 2.7.1.11). Catalysed by 6-phosphofructokinase 1: CTLFINAL_02405.
D-Tagatose 6-phosphate <=> D-Tagatose 1,6-bisphosphate. ITP + D-Tagatose 6-phosphate <=> IDP + D-Tagatose 1,6-bisphosphate (R03239, EC 2.7.1.11). Catalysed by 6-phosphofructokinase 1: CTLFINAL_02405.
3'-Phosphoadenylyl sulfate <=> Adenylyl sulfate. 3'-Phosphoadenylyl sulfate + H2O <=> Adenylyl sulfate + Orthophosphate (R00508, EC 3.1.3.7). Catalysed by 3'(2'), 5'-bisphosphate nucleotidase: CTLFINAL_00770.
sn-Glycerol 3-phosphate <=> Glycerone phosphate. sn-Glycerol 3-phosphate + NAD+ <=> Glycerone phosphate + NADH + H+ (R00842, EC 1.1.1.94). Catalysed by glycerol-3-phosphate dehydrogenase (NAD(P)+): CTLFINAL_00440.
sn-Glycerol 3-phosphate <=> Glycerone phosphate. sn-Glycerol 3-phosphate + NADP+ <=> Glycerone phosphate + NADPH + H+ (R00844, EC 1.1.1.94). Catalysed by glycerol-3-phosphate dehydrogenase (NAD(P)+): CTLFINAL_00440.
CDP-diacylglycerol <=> Phosphatidylglycerophosphate. CDP-diacylglycerol + sn-Glycerol 3-phosphate <=> CMP + Phosphatidylglycerophosphate (R01801, EC 2.7.8.5). Catalysed by CDP-diacylglycerol---glycerol-3-phosphate 3-phosphatidyltransferase: CTLFINAL_00890, CTLFINAL_03955.
D-Glucose 6-phosphate <=> D-Fructose 6-phosphate (R00771, EC 5.3.1.9). Catalysed by glucose-6-phosphate isomerase: pgi.
Cys-Gly <=> Glycine + L-Cysteine. Cys-Gly + H2O <=> L-Cysteine + Glycine (R00899, EC 3.4.11.1). Catalysed by leucyl aminopeptidase: CTLFINAL_01590.
R-S-Cysteinylglycine <=> S-Substituted L-cysteine. R-S-Cysteinylglycine + H2O <=> S-Substituted L-cysteine + Glycine (R04951, EC 3.4.11.1). Catalysed by leucyl aminopeptidase: CTLFINAL_01590.
ITP <=> IMP. ITP + H2O <=> IMP + Diphosphate (R00720, EC 3.6.1.66). Catalysed by XTP/dITP diphosphohydrolase: CTLFINAL_04540.
ITP <=> IDP. ATP + IDP <=> ADP + ITP (R00722, EC 2.7.4.6). Catalysed by nucleoside-diphosphate kinase: ndk.
Acyl-[acyl-carrier protein] <=> trans-2,3-Dehydroacyl-[acyl-carrier protein]. Acyl-[acyl-carrier protein] + NADP+ <=> trans-2,3-Dehydroacyl-[acyl-carrier protein] + NADPH + H+ (R01404, EC 1.3.1.10). Catalysed by enoyl-[acyl-carrier protein] reductase I: CTLFINAL_01890.
Deoxycytidine <=> dCMP. dCMP + H2O <=> Deoxycytidine + Orthophosphate (R01664, EC 3.1.3.5). Catalysed by 5'/3'-nucleotidase: CTLFINAL_02470.
Nicotinamide-beta-riboside <=> Nicotinamide D-ribonucleotide. Nicotinamide D-ribonucleotide + H2O <=> Nicotinamide-beta-riboside + Orthophosphate (R02323, EC 3.1.3.5). Catalysed by 5'/3'-nucleotidase: CTLFINAL_02470.
Deoxyuridine <=> dUMP. dUMP + H2O <=> Deoxyuridine + Orthophosphate (R02102, EC 3.1.3.5). Catalysed by 5'/3'-nucleotidase: CTLFINAL_02470.
beta-D-Fructose 6-phosphate <=> alpha-D-Glucose 6-phosphate. alpha-D-Glucose 6-phosphate <=> beta-D-Fructose 6-phosphate (R02740, EC 5.3.1.9). Catalysed by glucose-6-phosphate isomerase: pgi.
3-Oxoacyl-[acyl-carrier protein] <=> (3R)-3-Hydroxyacyl-[acyl-carrier protein]. (3R)-3-Hydroxyacyl-[acyl-carrier protein] + NADP+ <=> 3-Oxoacyl-[acyl-carrier protein] + NADPH + H+ (R02767, EC 1.1.1.100). Catalysed by 3-oxoacyl-[acyl-carrier protein] reductase: CTLFINAL_02570.
(3R)-3-Hydroxyacyl-[acyl-carrier protein] <=> trans-2,3-Dehydroacyl-[acyl-carrier protein]. (3R)-3-Hydroxyacyl-[acyl-carrier protein] <=> trans-2,3-Dehydroacyl-[acyl-carrier protein] + H2O (R10208, EC 4.2.1.59). Catalysed by 3-hydroxyacyl-[acyl-carrier-protein] dehydratase: CTLFINAL_04145.
UDP-N-acetylmuramoyl-L-alanine <=> UDP-N-acetylmuramoyl-L-alanyl-D-glutamate. ATP + UDP-N-acetylmuramoyl-L-alanine + D-Glutamate <=> ADP + Orthophosphate + UDP-N-acetylmuramoyl-L-alanyl-D-glutamate (R02783, EC 6.3.2.9). Catalysed by UDP-N-acetylmuramoylalanine--D-glutamate ligase: murD (CTLFINAL_00685).
UDP-N-acetylmuramoyl-L-alanyl-gamma-D-glutamyl-L-lysine <=> UDPMurNAc(oyl-L-Ala-D-gamma-Glu-L-Lys-D-Ala-D-Ala). ATP + UDP-N-acetylmuramoyl-L-alanyl-gamma-D-glutamyl-L-lysine + D-Alanyl-D-alanine <=> ADP + Orthophosphate + UDPMurNAc(oyl-L-Ala-D-gamma-Glu-L-Lys-D-Ala-D-Ala) (R04573, EC 6.3.2.10). Catalysed by UDP-N-acetylmuramoyl-tripeptide--D-alanyl-D-alanine ligase: CTLFINAL_00675.
UDPMurNAc(oyl-L-Ala-D-gamma-Glu-L-Lys-D-Ala-D-Ala) <=> MurAc(oyl-L-Ala-D-gamma-Glu-L-Lys-D-Ala-D-Ala)-diphospho-undecaprenol. UDPMurNAc(oyl-L-Ala-D-gamma-Glu-L-Lys-D-Ala-D-Ala) + di-trans,poly-cis-Undecaprenyl phosphate <=> UMP + MurAc(oyl-L-Ala-D-gamma-Glu-L-Lys-D-Ala-D-Ala)-diphospho-undecaprenol (R05629, EC 2.7.8.13). Catalysed by phospho-N-acetylmuramoyl-pentapeptide-transferase: CTLFINAL_00680.
MurAc(oyl-L-Ala-D-gamma-Glu-L-Lys-D-Ala-D-Ala)-diphospho-undecaprenol <=> Undecaprenyl-diphospho-N-acetylmuramoyl-(N-acetylglucosamine)-L-alanyl-gamma-D-glutamyl-L-lysyl-D-alanyl-D-alanine. MurAc(oyl-L-Ala-D-gamma-Glu-L-Lys-D-Ala-D-Ala)-diphospho-undecaprenol + UDP-N-acetyl-alpha-D-glucosamine <=> Undecaprenyl-diphospho-N-acetylmuramoyl-(N-acetylglucosamine)-L-alanyl-gamma-D-glutamyl-L-lysyl-D-alanyl-D-alanine + UDP (R05662, EC 2.4.1.227). Catalysed by UDP-N-acetylglucosamine--N-acetylmuramyl-(pentapeptide) pyrophosphoryl-undecaprenol N-acetylglucosamine transferase: CTLFINAL_00700.
XTP <=> Xanthosine 5'-phosphate. XTP + H2O <=> Xanthosine 5'-phosphate + Diphosphate (R02720, EC 3.6.1.66). Catalysed by XTP/dITP diphosphohydrolase: CTLFINAL_04540.
3'-AMP <=> Adenosine. 3'-AMP + H2O <=> Adenosine + Orthophosphate (R01562, EC 3.1.3.6). Catalysed by 5'/3'-nucleotidase: CTLFINAL_02470.
3'-UMP <=> Uridine. 3'-UMP + H2O <=> Uridine + Orthophosphate (R01877, EC 3.1.3.6). Catalysed by 5'/3'-nucleotidase: CTLFINAL_02470.
L-Selenocysteine <=> L-Alanine + Hydrogen selenide. L-Selenocysteine + Reduced acceptor <=> Hydrogen selenide + L-Alanine + Acceptor (R03599, EC 4.4.1.16). Catalysed by cysteine desulfurase / selenocysteine lyase: CTLFINAL_00300.
Glutaminyl-tRNA <=> L-Glutamyl-tRNA(Gln). Glutaminyl-tRNA + L-Glutamate + Orthophosphate + ADP <=> L-Glutamyl-tRNA(Gln) + L-Glutamine + ATP + H2O (R03905, EC 6.3.5.7). Catalysed by aspartyl-tRNA(Asn)/glutamyl-tRNA(Gln) amidotransferase subunit A: CTLFINAL_01365; aspartyl-tRNA(Asn)/glutamyl-tRNA(Gln) amidotransferase subunit B: CTLFINAL_01370; aspartyl-tRNA(Asn)/glutamyl-tRNA(Gln) amidotransferase subunit C: CTLFINAL_01360.
3'-CMP <=> Cytidine. 3'-CMP + H2O <=> Cytidine + Orthophosphate (R02370, EC 3.1.3.6). Catalysed by 5'/3'-nucleotidase: CTLFINAL_02470.
L-Selenomethionine <=> Selenomethionyl-tRNA(Met). ATP + L-Selenomethionine + tRNA(Met) <=> AMP + Diphosphate + Selenomethionyl-tRNA(Met) (R04773, EC 6.1.1.10). Catalysed by methionyl-tRNA synthetase: CTLFINAL_01520.
Guanosine 3'-phosphate <=> Guanosine. Guanosine 3'-phosphate + H2O <=> Guanosine + Orthophosphate (R02148, EC 3.1.3.6). Catalysed by 5'/3'-nucleotidase: CTLFINAL_02470.
(R)-Lipoate <=> Lipoyl-AMP. ATP + (R)-Lipoate <=> Diphosphate + Lipoyl-AMP (R07770, EC 6.3.1.20). Catalysed by lipoate---protein ligase: CTLFINAL_02810, CTLFINAL_03975.
(R)-Lipoate <=> Enzyme N6-(lipoyl)lysine. ATP + (R)-Lipoate + [Lipoyl-carrier protein]-L-lysine <=> Protein N6-(lipoyl)lysine + AMP + Diphosphate (R11143, EC 6.3.1.20). Catalysed by lipoate---protein ligase: CTLFINAL_02810, CTLFINAL_03975.
H. pylori KDO2-lipid IVA <=> Stearoyl-KDO2-lipid IVA. Octadecanoyl-[acyl-carrier protein] + H. pylori KDO2-lipid IVA <=> Stearoyl-KDO2-lipid IVA + Acyl-carrier protein (R12193, EC 2.3.1.-). Catalysed by Kdo2-lipid IVA lauroyltransferase/acyltransferase: CTLFINAL_01405.
Acyl-[acyl-carrier protein] <=> Acyl phosphate. Acyl-[acyl-carrier protein] + Orthophosphate <=> Acyl phosphate + Acyl-carrier protein (R12240, EC 2.3.1.274). Catalysed by phosphate acyltransferase: CTLFINAL_00970.
(R)-Lipoate <=> Lipoylprotein. ATP + (R)-Lipoate + Glycine cleavage system H <=> Lipoylprotein + AMP + Diphosphate (R12433, EC 6.3.1.20). Catalysed by lipoate---protein ligase: CTLFINAL_02810, CTLFINAL_03975.
Dihydrolipoate <=> Dihydrolipoyl-AMP. ATP + Dihydrolipoate <=> Dihydrolipoyl-AMP + Diphosphate (R12434). Catalysed by lipoate---protein ligase: CTLFINAL_02810, CTLFINAL_03975.
Acyl-[acyl-carrier protein] + Malonyl-[acyl-carrier protein] <=> 3-Oxoacyl-[acyl-carrier protein] + CO2 + Acyl-carrier protein (R02768, EC 2.3.1.179). Catalysed by 3-oxoacyl-[acyl-carrier-protein] synthase II: CTLFINAL_00745.

Other genes on the map:
CTLFINAL_02925: ATP synthase subunit A [K02117; EC 7.1.2.2, 7.2.2.1]
CTLFINAL_02920: ATP synthase subunit B [K02118]
CTLFINAL_02915: ATP synthase subunit D [K02120]
CTLFINAL_02935: ATP synthase subunit E [K02121]
CTLFINAL_02910: ATP synthase subunit I [K02123]
CTLFINAL_02905: ATP synthase subunit K [K02124]
CTLFINAL_02740: penicillin-binding protein [K03587; EC 3.4.16.4]
CTLFINAL_04245: D-alanyl-D-alanine carboxypeptidase [K07258; EC 3.4.16.4]

Modules complete in this genome:
Shikimate pathway, phosphoenolpyruvate + erythrose-4P => chorismate (M00022)
Pyrimidine ribonucleotide biosynthesis, UMP => UDP/UTP,CDP/CTP (M00052)
Deoxyribonucleotide biosynthesis, ADP/GDP/CDP/UDP => dATP/dGTP/dCTP/dUTP (M00053)
Glycolysis, core module involving three-carbon compounds (M00002)
Pentose phosphate pathway (Pentose phosphate cycle) (M00004)
Pentose phosphate pathway, oxidative phase, glucose-6P => ribulose-5P (M00006)
Pentose phosphate pathway, non-oxidative phase, fructose-6P => ribose-5P (M00007)
Heme biosynthesis, plants and bacteria, glutamate => heme (M00121)
Fatty acid biosynthesis, initiation (M00082)
Fatty acid biosynthesis, elongation (M00083)
Pyruvate oxidation, pyruvate => acetyl-CoA (M00307)
Phosphatidylethanolamine (PE) biosynthesis, PA => PS => PE (M00093)
Tetrahydrofolate biosynthesis, mediated by ribA and trpF, GTP => THF (M00840)
Glycogen biosynthesis, glucose-1P => glycogen/starch (M00854)
UDP-GlcNAc biosynthesis, prokaryotes, Fru-6P => UDP-GlcNAc (M00909)
UDP-MurNAc biosynthesis, Fru-6P => UDP-MurNAc (M00995)

Related pathways:
Glycolysis / Gluconeogenesis; Citrate cycle (TCA cycle); Pentose phosphate pathway; Fructose and mannose metabolism; Fatty acid biosynthesis; Ubiquinone and other terpenoid-quinone biosynthesis; Oxidative phosphorylation; Purine metabolism; Pyrimidine metabolism; Alanine, aspartate and glutamate metabolism; Glycine, serine and threonine metabolism; Monobactam biosynthesis; Cysteine and methionine metabolism; Valine, leucine and isoleucine degradation; Valine, leucine and isoleucine biosynthesis; Lysine biosynthesis; Lysine degradation; Phenylalanine, tyrosine and tryptophan biosynthesis; Selenocompound metabolism; D-Amino acid metabolism; Glutathione metabolism; Starch and sucrose metabolism; Amino sugar and nucleotide sugar metabolism; Lipopolysaccharide biosynthesis; O-Antigen nucleotide sugar biosynthesis; Peptidoglycan biosynthesis; Glycerolipid metabolism; Glycerophospholipid metabolism; Pyruvate metabolism; Glyoxylate and dicarboxylate metabolism; Propanoate metabolism; One carbon pool by folate; Methane metabolism; Carbon fixation by Calvin cycle; Other carbon fixation pathways; Thiamine metabolism; Riboflavin metabolism; Nicotinate and nicotinamide metabolism; Pantothenate and CoA biosynthesis; Biotin metabolism; Lipoic acid metabolism; Folate biosynthesis; Porphyrin metabolism; Terpenoid backbone biosynthesis; Sulfur metabolism
